AGORA2 Escherichia coli KTE21: Glycerophospholipid metabolism (part 2 of 2)
Organism: Escherichia coli KTE21
206 reactions and 73 genes.

- Glycerol 3-phosphate + H+ + fa1coa,Iso-C14:0 CoA Isotetradecanoyl-CoA -> 1-isotetradecanoyl-sn-glycerol 3-phosphate (12-methyl-tridecanoyl, iso-C14) + CoA in the cytosol. isotetradecanoyl-glycerol-3-phosphate O-acyltransferase (EC 2.3.1.15), encoded by (WP_001272796.1 or WE9_RS08385) or (WE9_RS03675 and WE9_RS15660).
- 1-isotetradecanoyl-sn-glycerol 3-phosphate (12-methyl-tridecanoyl, iso-C14) + fa1coa,Iso-C14:0 CoA Isotetradecanoyl-CoA -> CoA + H+ + 1,2-diisotetradecanoyl-sn-glycerol 3-phosphate (12-methyl-tridecanoyl, iso-C14) in the cytosol. isotetradecanoyl-1-acylglycerol-3-phosphate O-acyltransferase (EC 2.3.1.51), encoded by WP_000965712.1 or WE9_RS15865.
- CTP + H+ + 1,2-diisotetradecanoyl-sn-glycerol 3-phosphate (12-methyl-tridecanoyl, iso-C14) -> CDP-1,2-diisotetradecanoylglycerol (12-methyl-tridecanoyl, iso-C14) + Diphosphate in the cytosol. isotetradecanoyl-phosphatidate cytidylyltransferase (EC 2.7.7.41), encoded by WE9_RS24155 or WP_020233386.1.
- CDP-1,2-diisotetradecanoylglycerol (12-methyl-tridecanoyl, iso-C14) + Glycerol 3-phosphate -> CMP + H+ + Phosphatidylglycerophosphate (12-methyltridecanoyl, iso-C14) in the cytosol. isotetradecanoyl-CDPdiacylglycerolsn-glycerol-3-phosphate 3-phosphatidyltransferase (EC 2.7.8.5), encoded by WE9_RS21840 or WE9_RS01035 or WP_001160187.1.
- H2O + Phosphatidylglycerophosphate (12-methyltridecanoyl, iso-C14) -> Phosphatidylglycerol (12-methyltridecanoyl, iso-C14) + phosphate in the cytosol. isotetradecanoyl-Phosphatidylglycerophosphate phosphohydrolase (EC 3.1.3.27), encoded by (WE9_RS09590 or WP_000154043.1) or (WP_001256550.1 or WE9_RS01770).
- CDP-1,2-diisotetradecanoylglycerol (12-methyl-tridecanoyl, iso-C14) + L-serine -> CMP + H+ + Phosphatidylserine (12-methyl-tridecanoyl, iso-C14) in the cytosol. isotetradecanoyl-CDPdiacylglycerol-serine O-phosphatidyltransferase (EC 2.7.8.8), encoded by WE9_RS18345.
- H+ + Phosphatidylserine (12-methyl-tridecanoyl, iso-C14) -> CO2 + Phosphatidylethanolamine (12-methyl-tridecanoyl, iso-C14) in the cytosol. isotetradecanoyl-phosphatidylserine decarboxylase (EC 4.1.1.65), encoded by WE9_RS07300.
- Glycerol 3-phosphate + H+ + fa3coa,Iso-C15:0 CoA Isopentadecanoyl-CoA -> 1-isopentadecanoyl-sn-glycerol 3-phosphate (13-methyl-tetradecanoyl, iso-C15) + CoA in the cytosol. isopentadecanoyl-glycerol-3-phosphate O-acyltransferase (EC 2.3.1.15), encoded by (WE9_RS08385 or WP_001272796.1) or (WE9_RS03675 and WE9_RS15660).
- 1-isopentadecanoyl-sn-glycerol 3-phosphate (13-methyl-tetradecanoyl, iso-C15) + fa3coa,Iso-C15:0 CoA Isopentadecanoyl-CoA -> CoA + H+ + 1,2-diisopentadecanoyl-sn-glycerol 3-phosphate (13-methyl-tetradecanoyl, iso-C15) in the cytosol. isopentadecanoyl-1-acylglycerol-3-phosphate O-acyltransferase (EC 2.3.1.51), encoded by WE9_RS15865 or WP_000965712.1.
- CTP + H+ + 1,2-diisopentadecanoyl-sn-glycerol 3-phosphate (13-methyl-tetradecanoyl, iso-C15) -> CDP-1,2-diisopentadecanoylglycerol (13-methyl-tetradecanoyl, iso-C15) + Diphosphate in the cytosol. isopentadecanoyl-phosphatidate cytidylyltransferase (EC 2.7.7.41), encoded by WP_020233386.1 or WE9_RS24155.
- CDP-1,2-diisopentadecanoylglycerol (13-methyl-tetradecanoyl, iso-C15) + Glycerol 3-phosphate -> CMP + H+ + Phosphatidylglycerophosphate (13-methyltetradecanoyl, iso-C15) in the cytosol. isopentadecanoyl-CDPdiacylglycerolsn-glycerol-3-phosphate 3-phosphatidyltransferase (EC 2.7.8.5), encoded by WP_001160187.1 or WE9_RS01035 or WE9_RS21840.
- H2O + Phosphatidylglycerophosphate (13-methyltetradecanoyl, iso-C15) -> Phosphatidylglycerol (13-methyltetradecanoyl, iso-C15) + phosphate in the cytosol. isopentadecanoyl-Phosphatidylglycerophosphate phosphohydrolase (EC 3.1.3.27), encoded by (WP_000154043.1 or WE9_RS09590) or (WP_001256550.1 or WE9_RS01770).
- CDP-1,2-diisopentadecanoylglycerol (13-methyl-tetradecanoyl, iso-C15) + L-serine -> CMP + H+ + Phosphatidylserine (13-methyl-tetradecanoyl, iso-C15) in the cytosol. isopentadecanoyl-CDPdiacylglycerol-serine O-phosphatidyltransferase (EC 2.7.8.8), encoded by WE9_RS18345.
- H+ + Phosphatidylserine (13-methyl-tetradecanoyl, iso-C15) -> CO2 + Phosphatidylethanolamine (13-methyl-tetradecanoyl, iso-C15) in the cytosol. isopentadecanoyl-phosphatidylserine decarboxylase (EC 4.1.1.65), encoded by WE9_RS07300.
- Glycerol 3-phosphate + H+ + fa6coa,Iso-C16:0 CoA Isohexadecanoyl-CoA -> 1-isohexadecanoyl-sn-glycerol 3-phosphate (14-methyl-pentadecanoyl, iso-C16) + CoA in the cytosol. isohexadecanoyl-glycerol-3-phosphate O-acyltransferase (EC 2.3.1.15), encoded by (WE9_RS08385 or WP_001272796.1) or (WE9_RS15660 and WE9_RS03675).
- 1-isohexadecanoyl-sn-glycerol 3-phosphate (14-methyl-pentadecanoyl, iso-C16) + fa6coa,Iso-C16:0 CoA Isohexadecanoyl-CoA -> CoA + H+ + 1,2-diisohexadecanoyl-sn-glycerol 3-phosphate (14-methyl-pentadecanoyl, iso-C16) in the cytosol. isohexadecanoyl-1-acylglycerol-3-phosphate O-acyltransferase (EC 2.3.1.51), encoded by WE9_RS15865 or WP_000965712.1.
- CTP + H+ + 1,2-diisohexadecanoyl-sn-glycerol 3-phosphate (14-methyl-pentadecanoyl, iso-C16) -> CDP-1,2-diisohexadecanoylglycerol (14-methyl-pentadecanoyl, iso-C16) + Diphosphate in the cytosol. isohexadecanoyl-phosphatidate cytidylyltransferase (EC 2.7.7.41), encoded by WE9_RS24155 or WP_020233386.1.
- CDP-1,2-diisohexadecanoylglycerol (14-methyl-pentadecanoyl, iso-C16) + Glycerol 3-phosphate -> CMP + H+ + Phosphatidylglycerophosphate (14-methylpentadecanoyl, iso-C16) in the cytosol. isohexadecanoyl-CDPdiacylglycerolsn-glycerol-3-phosphate 3-phosphatidyltransferase (EC 2.7.8.5), encoded by WE9_RS01035 or WE9_RS21840 or WP_001160187.1.
- H2O + Phosphatidylglycerophosphate (14-methylpentadecanoyl, iso-C16) -> Phosphatidylglycerol (14-methylpentadecanoyl, iso-C16) + phosphate in the cytosol. isohexadecanoyl-Phosphatidylglycerophosphate phosphohydrolase (EC 3.1.3.27), encoded by (WP_000154043.1 or WE9_RS09590) or (WP_001256550.1 or WE9_RS01770).
- CDP-1,2-diisohexadecanoylglycerol (14-methyl-pentadecanoyl, iso-C16) + L-serine -> CMP + H+ + Phosphatidylserine (14-methyl-pentadecanoyl, iso-C16) in the cytosol. isohexadecanoyl-CDPdiacylglycerol-serine O-phosphatidyltransferase (EC 2.7.8.8), encoded by WE9_RS18345.
- H+ + Phosphatidylserine (14-methyl-pentadecanoyl, iso-C16) -> CO2 + Phosphatidylethanolamine (14-methyl-pentadecanoyl, iso-C16) in the cytosol. isohexadecanoyl-phosphatidylserine decarboxylase (EC 4.1.1.65), encoded by WE9_RS07300.
- Glycerol 3-phosphate + fa11coa, Iso-C17:0 CoA Isoheptadecanoyl-CoA -> 1-isoheptadecanoyl-sn-glycerol 3-phosphate (15-methyl-hexadecanoyl, iso-C17) + CoA in the cytosol. isoheptadecanoyl-glycerol-3-phosphate O-acyltransferase (EC 2.3.1.15), encoded by (WP_001272796.1 or WE9_RS08385) or (WE9_RS15660 and WE9_RS03675).
- 1-isoheptadecanoyl-sn-glycerol 3-phosphate (15-methyl-hexadecanoyl, iso-C17) + fa11coa, Iso-C17:0 CoA Isoheptadecanoyl-CoA -> CoA + 1,2-diisoheptadecanoyl-sn-glycerol 3-phosphate (15-methyl-hexadecanoyl, iso-C17) in the cytosol. isoheptadecanoyl-1-acylglycerol-3-phosphate O-acyltransferase (EC 2.3.1.51), encoded by WE9_RS15865 or WP_000965712.1.
- CTP + H+ + 1,2-diisoheptadecanoyl-sn-glycerol 3-phosphate (15-methyl-hexadecanoyl, iso-C17) -> CDP-1,2-diisoheptadecanoylglycerol (15-methyl-hexadecanoyl, iso-C17) + Diphosphate in the cytosol. isoheptadecanoyl-phosphatidate cytidylyltransferase (EC 2.7.7.41), encoded by WP_020233386.1 or WE9_RS24155.
- CDP-1,2-diisoheptadecanoylglycerol (15-methyl-hexadecanoyl, iso-C17) + Glycerol 3-phosphate -> CMP + H+ + Phosphatidylglycerophosphate (15-methyl-hexadecanoyl, iso-C17) in the cytosol. isoheptadecanoyl-CDPdiacylglycerolsn-glycerol-3-phosphate 3-phosphatidyltransferase (EC 2.7.8.5), encoded by WP_001160187.1 or WE9_RS21840 or WE9_RS01035.
- H2O + Phosphatidylglycerophosphate (15-methyl-hexadecanoyl, iso-C17) -> Phosphatidylglycerol (15-methyl-hexadecanoyl, iso-C17) + phosphate in the cytosol. isoheptadecanoyl-Phosphatidylglycerophosphate phosphohydrolase (EC 3.1.3.27), encoded by (WE9_RS09590 or WP_000154043.1) or (WP_001256550.1 or WE9_RS01770).
- CDP-1,2-diisoheptadecanoylglycerol (15-methyl-hexadecanoyl, iso-C17) + L-serine -> CMP + H+ + Phosphatidylserine (15-methyl-hexadecanoyl, iso-C17) in the cytosol. isoheptadecanoyl-CDPdiacylglycerol-serine O-phosphatidyltransferase (EC 2.7.8.8), encoded by WE9_RS18345.
- H+ + Phosphatidylserine (15-methyl-hexadecanoyl, iso-C17) -> CO2 + Phosphatidylethanolamine (15-methyl-hexadecanoyl, iso-C17) in the cytosol. isoheptadecanoyl-phosphatidylserine decarboxylase (EC 4.1.1.65), encoded by WE9_RS07300.
- CTP + Glycerol 3-phosphate + H+ -> CDPglycerol + Diphosphate in the cytosol. glycerol-3-phosphate cytidylyltransferase (EC 2.7.7.39), encoded by WE9_RS10510 or WP_001521884.1.
- Glycerol 3-phosphate + NAD+ <-> Dihydroxyacetone phosphate + H+ + NADH in the cytosol. Glycerol-3-Phosphate Dehydrogenase (NAD) (EC 1.1.1.94), encoded by WE9_RS12955 or WE9_RS12955.
- Dihydroxyacetone phosphate + H2O -> glycerone + phosphate in the cytosol. Alkaline Phosphatase (EC 3.1.3.1), encoded by (WE9_RS09775 or WP_001521983.1) or (WP_001521707.1 or WP_000114248.1).
- Acyl coenzyme A + Dihydroxyacetone phosphate <-> 1-acylglycerone 3-phosphate(2-) + CoA + H+ in the cytosol. Acyl-CoA:glycerone-phosphate O-acyltransferase, encoded by WE9_RS08570 or WP_001122782.1.
- Glycerol 3-phosphate + NADP+ -> Dihydroxyacetone phosphate + H+ + NADPH in the cytosol. glycerol-3-phosphate dehydrogenase (NADP) (EC 1.1.1.94), encoded by WE9_RS12955 or WE9_RS12955.
- Glycerol 3-phosphate + Ubiquinone-8 -> Dihydroxyacetone phosphate + Ubiquinol-8 in the cytosol. glycerol-3-phosphate dehydrogenase (ubiquinone-8) (EC 1.1.99.5), encoded by WP_001521484.1.
- Glycerol 3-phosphate + Menaquinone 8 -> Dihydroxyacetone phosphate + Menaquinol 8 in the cytosol. glycerol-3-phosphate dehydrogenase (menaquinone-8) (EC 1.1.99.5), encoded by WE9_RS13950 or (WE9_RS20030 and (WP_001520894.1 or WE9_RS20025)).
- 2-Demethylmenaquinone 8 + Glycerol 3-phosphate -> 2-Demethylmenaquinol 8 + Dihydroxyacetone phosphate in the cytosol. glycerol-3-phosphate dehydrogenase (demethylmenaquinone-8) (EC 1.1.99.5), encoded by WE9_RS13950 or ((WE9_RS20025 or WP_001520894.1) and WE9_RS20030).
- FAD + Glycerol 3-phosphate -> Dihydroxyacetone phosphate + FADH2 in the cytosol. glycerol 3 phosphate dehydrogenase FAD irreversible, encoded by (WE9_RS20025 or WP_001520894.1) or WE9_RS13950 or WE9_RS20030 or WP_001521484.1.
- CDP-1,2-ditetradecanoylglycerol + L-serine -> CMP + H+ + phosphatidylserine (ditetradecanoyl, n-C14:0) in the cytosol. Phosphatidylserine syntase (n-C14:0) (EC 2.7.8.8), encoded by WE9_RS18345.
- H+ + phosphatidylserine (ditetradecanoyl, n-C14:0) -> CO2 + phosphatidylethanolamine (ditetradecanoyl, n-C14:0) in the cytosol. Phosphatidylserine decarboxylase (n-C14:0) (EC 4.1.1.65), encoded by WE9_RS07300.
- N-Acyl-L-amino acid + H2O <-> R total + H+ + L-2-Amino acid in the cytosol. N-Acyl-L-amino-acid amidohydrolase, encoded by WP_001277801.1.
- ATP + CoA + Pimelate -> AMP + Pimeloyl-CoA + Diphosphate in the cytosol. 6-carboxyhexanoate-CoA ligase (EC 6.2.1.14), no gene assigned.
- choline phosphate(1-) + CTP + H+ -> CDPcholine + Diphosphate in the cytosol. Choline Phosphate Cytididyltransferase (EC 2.7.7.15), encoded by WP_071593646.1.
- CTP + H+ + N-Trimethyl-2-aminoethylphosphonate -> CMP-N-trimethyl-2-aminoethylphosphonate + Diphosphate in the cytosol. Choline-Phosphate Cytidylyltransferase (EC 2.7.7.15), encoded by WP_071593646.1.
- 1,2-Diacyl-sn-glycerol (didodecanoyl, n-C12:0) + ATP -> ADP + H+ + 1,2-didodecanoyl-sn-glycerol 3-phosphate in the cytosol. diacylglycerol kinase (n-C12:0) (EC 2.7.1.107), encoded by WP_001522162.1 or WE9_RS08380.
- 1,2-Diacyl-sn-glycerol (ditetradecanoyl, n-C14:0) + ATP -> ADP + H+ + 1,2-ditetradecanoyl-sn-glycerol 3-phosphate in the cytosol. diacylglycerol kinase (n-C14:0) (EC 2.7.1.107), encoded by WE9_RS08380 or WP_001522162.1.
- 1,2-Diacyl-sn-glycerol (ditetradec-7-enoyl, n-C14:1) + ATP -> ADP + H+ + 1,2-ditetradec-7-enoyl-sn-glycerol 3-phosphate in the cytosol. diacylglycerol kinase (n-C14:1) (EC 2.7.1.107), encoded by WE9_RS08380 or WP_001522162.1.
- 1,2-Diacyl-sn-glycerol (dihexadecanoyl, n-C16:0) + ATP -> ADP + H+ + 1,2-dihexadecanoyl-sn-glycerol 3-phosphate in the cytosol. diacylglycerol kinase (n-C16:0) (EC 2.7.1.107), encoded by WE9_RS08380 or WP_001522162.1.
- 1,2-Diacyl-sn-glycerol (dihexadec-9-enoyl, n-C16:1) + ATP -> ADP + H+ + 1,2-dihexadec-9-enoyl-sn-glycerol 3-phosphate in the cytosol. diacylglycerol kinase (n-C16:1) (EC 2.7.1.107), encoded by WP_001522162.1 or WE9_RS08380.
- 1,2-Diacyl-sn-glycerol (dioctadecanoyl, n-C18:0) + ATP -> ADP + H+ + 1,2-dioctadecanoyl-sn-glycerol 3-phosphate in the cytosol. diacylglycerol kinase (n-C18:0) (EC 2.7.1.107), encoded by WE9_RS08380 or WP_001522162.1.
- 1,2-Diacyl-sn-glycerol (dioctadec-11-enoyl, n-C18:1) + ATP -> ADP + H+ + 1,2-dioctadec-11-enoyl-sn-glycerol 3-phosphate in the cytosol. diacylglycerol kinase (n-C18:1) (EC 2.7.1.107), encoded by WP_001522162.1 or WE9_RS08380.
- (2-Aminoethyl)phosphonate + CTP + H+ -> CMP-2-aminoethylphosphonate + Diphosphate in the cytosol. Ethanolamine-Phosphate Cytidylyltransferase (EC 2.7.7.14), encoded by WE9_RS06060.
- sn-Glycero-3-phosphocholine + H2O -> Choline + Glycerol 3-phosphate + H+ in the cytosol. Glycerophosphodiester Phosphodiesterase (Glycerophosphocholine) (EC 3.1.4.2, 3.1.4.46), encoded by (WP_000779071.1 or WE9_RS13845 or WP_000073586.1) or WE9_RS20040.
- Choline + NADP+ <-> betaine aldehyde + H+ + NADPH in the cytosol. Choline dehydrogenase (NADP), encoded by WE9_RS13045 or WE9_RS00675 or WP_001058802.1 or WE9_RS06790 or WE9_RS10015 or WE9_RS03005.
- cholesterol + Phosphatidylcholine -> lysophosphatidylcholine + cholesterol ester in the cytosol. Phosphatidylcholine:Sterol O-Acyltransferase (EC 2.3.1.43), encoded by WE9_RS05420 or WP_001522643.1 or WP_001521322.1.
- 2-Acyl-Sn-Glycero-3-Phosphocholine <-> lysophosphatidylcholine in the cytosol. Lysolecithin 2,3-acylmutase, encoded by WE9_RS15115 or WP_000071137.1.
- 1,2-Dianteisoheptadecanoyl-sn-glycerol + ATP -> ADP + H+ + 1,2-dianteisoheptadecanoyl-sn-glycerol 3-phosphate (14-methyl-hexadecanoyl, anteiso-C17) in the cytosol. anteisoheptadecanoyl-Diacylglycerol kinase (EC 2.7.1.107), encoded by WP_001522162.1 or WE9_RS08380.
- 1,2-Dianteisopentadecanoyl-sn-glycerol + ATP -> ADP + H+ + 1,2-dianteisopentadecanoyl-sn-glycerol 3-phosphate (12-methyl-tetradecanoyl, anteiso-C15) in the cytosol. anteisopentadecanoyl-Diacylglycerol kinase (EC 2.7.1.107), encoded by WP_001522162.1 or WE9_RS08380.
- 1,2-Diisoheptadecanoyl-sn-glycerol + ATP -> ADP + H+ + 1,2-diisoheptadecanoyl-sn-glycerol 3-phosphate (15-methyl-hexadecanoyl, iso-C17) in the cytosol. isoheptadecanoyl-Diacylglycerol kinase (EC 2.7.1.107), encoded by WE9_RS08380 or WP_001522162.1.
- 1,2-Diisohexadecanoyl-sn-glycerol + ATP -> ADP + H+ + 1,2-diisohexadecanoyl-sn-glycerol 3-phosphate (14-methyl-pentadecanoyl, iso-C16) in the cytosol. isohexadecanoyl-Diacylglycerol kinase (EC 2.7.1.107), encoded by WP_001522162.1 or WE9_RS08380.
- 1,2-Diisopentadecanoyl-sn-glycerol + ATP -> ADP + H+ + 1,2-diisopentadecanoyl-sn-glycerol 3-phosphate (13-methyl-tetradecanoyl, iso-C15) in the cytosol. isopentadecanoyl-Diacylglycerol kinase (EC 2.7.1.107), encoded by WE9_RS08380 or WP_001522162.1.
- 1,2-Diisotetradecanoyl-sn-glycerol + ATP -> ADP + H+ + 1,2-diisotetradecanoyl-sn-glycerol 3-phosphate (12-methyl-tridecanoyl, iso-C14) in the cytosol. isotetradecanoyl-Diacylglycerol kinase (EC 2.7.1.107), encoded by WE9_RS08380 or WP_001522162.1.
- 1-Acyl-sn-glycero-3-phosphoethanolamine (n-C12:0) + H2O -> laurate + sn-Glycero-3-phosphoethanolamine + H+ in the cytosol. Lysophospholipase L1 (2-acylglycerophosphoethanolamine, n-C12:0) (EC 3.1.1.5), encoded by WE9_RS11595 or WP_000487664.1.
- sn-Glycero-3-phosphoethanolamine + H2O -> Ethanolamine + Glycerol 3-phosphate + H+ in the cytosol. Glycerophosphodiester phosphodiesterase (Glycerophosphoethanolamine) (EC 3.1.4.46), encoded by (WE9_RS13845 or WP_000073586.1 or WP_000779071.1) or WE9_RS20040.
- 1-Acyl-sn-glycero-3-phosphoethanolamine (n-C14:0) + H2O -> sn-Glycero-3-phosphoethanolamine + H+ + tetradecanoate (n-C14:0) in the cytosol. Lysophospholipase L1 (2-acylglycerophosphoethanolamine, n-C14:0) (EC 3.1.1.5), encoded by WP_000487664.1 or WE9_RS11595.
- 1-Acyl-sn-glycero-3-phosphoethanolamine (n-C14:1) + H2O -> sn-Glycero-3-phosphoethanolamine + H+ + tetradecenoate (n-C14:1) in the cytosol. Lysophospholipase L1 (2-acylglycerophosphoethanolamine, n-C14:1) (EC 3.1.1.5), encoded by WE9_RS11595 or WP_000487664.1.
- 1-Acyl-sn-glycero-3-phosphoethanolamine (n-C16:0) + H2O -> sn-Glycero-3-phosphoethanolamine + H+ + Hexadecanoate (n-C16:0) in the cytosol. Lysophospholipase L1 (2-acylglycerophosphoethanolamine, n-C16:0) (EC 3.1.1.5), encoded by WE9_RS11595 or WP_000487664.1.
- 1-Acyl-sn-glycero-3-phosphoethanolamine (n-C16:1) + H2O -> sn-Glycero-3-phosphoethanolamine + H+ + Hexadecenoate (n-C16:1) in the cytosol. Lysophospholipase L1 (2-acylglycerophosphoethanolamine, n-C16:1) (EC 3.1.1.5), encoded by WP_000487664.1 or WE9_RS11595.
- 1-Acyl-sn-glycero-3-phosphoethanolamine (n-C18:0) + H2O -> sn-Glycero-3-phosphoethanolamine + H+ + octadecanoate (n-C18:0) in the cytosol. Lysophospholipase L1 (2-acylglycerophosphoethanolamine, n-C18:0) (EC 3.1.1.5), encoded by WP_000487664.1 or WE9_RS11595.
- 1-Acyl-sn-glycero-3-phosphoethanolamine (n-C18:1) + H2O -> sn-Glycero-3-phosphoethanolamine + H+ + octadecenoate (n-C18:1) in the cytosol. Lysophospholipase L1 (2-acylglycerophosphoethanolamine, n-C18:1) (EC 3.1.1.5), encoded by WP_000487664.1 or WE9_RS11595.
- 1-Acyl-sn-glycero-3-phosphoglycerol (n-C12:0) + H2O -> laurate + Glycerophosphoglycerol + H+ in the cytosol. Lysophospholipase L1 (2-acylglycerophosphoglycerol, n-C12:0) (EC 3.1.1.5), encoded by WE9_RS11595 or WP_000487664.1.
- Glycerophosphoglycerol + H2O -> Glycerol 3-phosphate + Glycerol + H+ in the cytosol. Glycerophosphodiester phosphodiesterase (Glycerophosphoglycerol) (EC 3.1.4.46), encoded by (WE9_RS13845 or WP_000073586.1 or WP_000779071.1) or WE9_RS20040.
- 1-Acyl-sn-glycero-3-phosphoglycerol (n-C14:0) + H2O -> Glycerophosphoglycerol + H+ + tetradecanoate (n-C14:0) in the cytosol. Lysophospholipase L1 (2-acylglycerophosphoglycerol, n-C14:0) (EC 3.1.1.5), encoded by WP_000487664.1 or WE9_RS11595.
- 1-Acyl-sn-glycero-3-phosphoglycerol (n-C14:1) + H2O -> Glycerophosphoglycerol + H+ + tetradecenoate (n-C14:1) in the cytosol. Lysophospholipase L1 (2-acylglycerophosphoglycerol, n-C14:1) (EC 3.1.1.5), encoded by WE9_RS11595 or WP_000487664.1.
- 1-Acyl-sn-glycero-3-phosphoglycerol (n-C16:0) + H2O -> Glycerophosphoglycerol + H+ + Hexadecanoate (n-C16:0) in the cytosol. Lysophospholipase L1 (2-acylglycerophosphoglycerol, n-C16:0) (EC 3.1.1.5), encoded by WP_000487664.1 or WE9_RS11595.
- 1-Acyl-sn-glycero-3-phosphoglycerol (n-C16:1) + H2O -> Glycerophosphoglycerol + H+ + Hexadecenoate (n-C16:1) in the cytosol. Lysophospholipase L1 (2-acylglycerophosphoglycerol, n-C16:1) (EC 3.1.1.5), encoded by WP_000487664.1 or WE9_RS11595.
- 1-Acyl-sn-glycero-3-phosphoglycerol (n-C18:0) + H2O -> Glycerophosphoglycerol + H+ + octadecanoate (n-C18:0) in the cytosol. Lysophospholipase L1 (2-acylglycerophosphoglycerol, n-C18:0) (EC 3.1.1.5), encoded by WE9_RS11595 or WP_000487664.1.
- 1-Acyl-sn-glycero-3-phosphoglycerol (n-C18:1) + H2O -> Glycerophosphoglycerol + H+ + octadecenoate (n-C18:1) in the cytosol. Lysophospholipase L1 (2-acylglycerophosphoglycerol, n-C18:1) (EC 3.1.1.5), encoded by WP_000487664.1 or WE9_RS11595.
- 2-dodecanoyl-sn-glycerol 3-phosphate + H2O -> laurate + Glycerol 3-phosphate + 2 H+ in the cytosol. Lysophospholipase L2 (2-acylglycerophosphotidate, n-C12:0) (EC 3.1.1.5), encoded by WP_000487664.1 or WE9_RS11595.
- 2-tetradecanoyl-sn-glycerol 3-phosphate + H2O -> Glycerol 3-phosphate + 2 H+ + tetradecanoate (n-C14:0) in the cytosol. Lysophospholipase L2 (2-acylglycerophosphotidate, n-C14:0) (EC 3.1.1.5), encoded by WE9_RS11595 or WP_000487664.1.
- 2-tetradec-7-enoyl-sn-glycerol 3-phosphate + H2O -> Glycerol 3-phosphate + 2 H+ + tetradecenoate (n-C14:1) in the cytosol. Lysophospholipase L2 (2-acylglycerophosphotidate, n-C14:1) (EC 3.1.1.5), encoded by WP_000487664.1 or WE9_RS11595.
- 2-hexadecanoyl-sn-glycerol 3-phosphate + H2O -> Glycerol 3-phosphate + 2 H+ + Hexadecanoate (n-C16:0) in the cytosol. Lysophospholipase L2 (2-acylglycerophosphotidate, n-C16:0) (EC 3.1.1.5), encoded by WE9_RS11595 or WP_000487664.1.
- 2-hexadec-9-enoyl-sn-glycerol 3-phosphate + H2O -> Glycerol 3-phosphate + 2 H+ + Hexadecenoate (n-C16:1) in the cytosol. Lysophospholipase L2 (2-acylglycerophosphotidate, n-C16:1) (EC 3.1.1.5), encoded by WE9_RS11595 or WP_000487664.1.
- 2-octadecanoyl-sn-glycerol 3-phosphate + H2O -> Glycerol 3-phosphate + 2 H+ + octadecanoate (n-C18:0) in the cytosol. Lysophospholipase L2 (2-acylglycerophosphotidate, n-C18:0) (EC 3.1.1.5), encoded by WP_000487664.1 or WE9_RS11595.
- 2-octadec-11-enoyl-sn-glycerol 3-phosphate + H2O -> Glycerol 3-phosphate + 2 H+ + octadecenoate (n-C18:1) in the cytosol. Lysophospholipase L2 (2-acylglycerophosphotidate, n-C18:1) (EC 3.1.1.5), encoded by WE9_RS11595 or WP_000487664.1.
- 2-Acyl-sn-glycero-3-phosphoethanolamine (n-C12:0) + H2O -> laurate + sn-Glycero-3-phosphoethanolamine + H+ in the cytosol. Lysophospholipase L2 (2-acylglycerophosphoethanolamine, n-C12:0) (EC 3.1.1.5), encoded by WE9_RS11595 or WP_000487664.1.
- 2-Acyl-sn-glycero-3-phosphoethanolamine (n-C14:0) + H2O -> sn-Glycero-3-phosphoethanolamine + H+ + tetradecanoate (n-C14:0) in the cytosol. Lysophospholipase L2 (2-acylglycerophosphoethanolamine, n-C14:0) (EC 3.1.1.5), encoded by WP_000487664.1 or WE9_RS11595.
- 2-Acyl-sn-glycero-3-phosphoethanolamine (n-C14:1) + H2O -> sn-Glycero-3-phosphoethanolamine + H+ + tetradecenoate (n-C14:1) in the cytosol. Lysophospholipase L2 (2-acylglycerophosphoethanolamine, n-C14:1) (EC 3.1.1.5), encoded by WP_000487664.1 or WE9_RS11595.
- 2-Acyl-sn-glycero-3-phosphoethanolamine (n-C16:0) + H2O -> sn-Glycero-3-phosphoethanolamine + H+ + Hexadecanoate (n-C16:0) in the cytosol. Lysophospholipase L2 (2-acylglycerophosphoethanolamine, n-C16:0) (EC 3.1.1.5), encoded by WP_000487664.1 or WE9_RS11595.
- 2-Acyl-sn-glycero-3-phosphoethanolamine (n-C16:1) + H2O -> sn-Glycero-3-phosphoethanolamine + H+ + Hexadecenoate (n-C16:1) in the cytosol. Lysophospholipase L2 (2-acylglycerophosphoethanolamine, n-C16:1) (EC 3.1.1.5), encoded by WP_000487664.1 or WE9_RS11595.
- 2-Acyl-sn-glycero-3-phosphoethanolamine (n-C18:0) + H2O -> sn-Glycero-3-phosphoethanolamine + H+ + octadecanoate (n-C18:0) in the cytosol. Lysophospholipase L2 (2-acylglycerophosphoethanolamine, n-C18:0) (EC 3.1.1.5), encoded by WE9_RS11595 or WP_000487664.1.
- 2-Acyl-sn-glycero-3-phosphoethanolamine (n-C18:1) + H2O -> sn-Glycero-3-phosphoethanolamine + H+ + octadecenoate (n-C18:1) in the cytosol. Lysophospholipase L2 (2-acylglycerophosphoethanolamine, n-C18:1) (EC 3.1.1.5), encoded by WP_000487664.1 or WE9_RS11595.
- 2-Acyl-sn-glycero-3-phosphoglycerol (n-C12:0) + H2O -> laurate + Glycerophosphoglycerol + H+ in the cytosol. Lysophospholipase L2 (2-acylglycerophosphoglycerol, n-C12:0) (EC 3.1.1.5), encoded by WE9_RS11595 or WP_000487664.1.
- 2-Acyl-sn-glycero-3-phosphoglycerol (n-C14:0) + H2O -> Glycerophosphoglycerol + H+ + tetradecanoate (n-C14:0) in the cytosol. Lysophospholipase L2 (2-acylglycerophosphoglycerol, n-C14:0) (EC 3.1.1.5), encoded by WE9_RS11595 or WP_000487664.1.
- 2-Acyl-sn-glycero-3-phosphoglycerol (n-C14:1) + H2O -> Glycerophosphoglycerol + H+ + tetradecenoate (n-C14:1) in the cytosol. Lysophospholipase L2 (2-acylglycerophosphoglycerol, n-C14:1) (EC 3.1.1.5), encoded by WP_000487664.1 or WE9_RS11595.
- 2-Acyl-sn-glycero-3-phosphoglycerol (n-C16:0) + H2O -> Glycerophosphoglycerol + H+ + Hexadecanoate (n-C16:0) in the cytosol. Lysophospholipase L2 (2-acylglycerophosphoglycerol, n-C16:0) (EC 3.1.1.5), encoded by WE9_RS11595 or WP_000487664.1.
- 2-Acyl-sn-glycero-3-phosphoglycerol (n-C16:1) + H2O -> Glycerophosphoglycerol + H+ + Hexadecenoate (n-C16:1) in the cytosol. Lysophospholipase L2 (2-acylglycerophosphoglycerol, n-C16:1) (EC 3.1.1.5), encoded by WE9_RS11595 or WP_000487664.1.
- 2-Acyl-sn-glycero-3-phosphoglycerol (n-C18:0) + H2O -> Glycerophosphoglycerol + H+ + octadecanoate (n-C18:0) in the cytosol. Lysophospholipase L2 (2-acylglycerophosphoglycerol, n-C18:0) (EC 3.1.1.5), encoded by WE9_RS11595 or WP_000487664.1.
- 2-Acyl-sn-glycero-3-phosphoglycerol (n-C18:1) + H2O -> Glycerophosphoglycerol + H+ + octadecenoate (n-C18:1) in the cytosol. Lysophospholipase L2 (2-acylglycerophosphoglycerol, n-C18:1) (EC 3.1.1.5), encoded by WE9_RS11595 or WP_000487664.1.
- H2O + Serine phosphoethanolamine <-> O-phosphonatoethanaminium(1-) + H+ + L-serine in the cytosol. Serine-phosphoethanolamine ethanolaminephosphohydrolase, encoded by WE9_RS15780.
- CTP + O-phosphonatoethanaminium(1-) + H+ -> CDP-ethanolamine(1-) + Diphosphate in the cytosol. Phosphoethanolamine Cytidyltransferase (EC 2.7.7.14), encoded by WE9_RS06060.
- 1-alkyl 2-acylglycerol + CDP-ethanolamine(1-) + H+ -> 1-alkyl 2-acylglycerol 3-phosphoethanolamine + CMP + H2O in the cytosol. Alkyl Acylglycerol Phosphoethanolamine Transferase, encoded by WE9_RS24575 or WP_001520481.1.
- S-Adenosyl-L-methionine + O-phosphonatoethanaminium(1-) <-> N-methylethanolaminium phosphate(1-) + S-Adenosyl-L-homocysteine + H+ in the cytosol. S-Adenosyl-L-Methionine:Ethanolamine-Phosphate N-Methyltransferase (EC 2.1.1.103), encoded by WP_000139095.1.
- N-methylethanolaminium phosphate(1-) + CTP + H+ <-> CDP-N-methylethanolamine + Diphosphate in the cytosol. CTP:N-methylethanolamine-phosphate cytidylyltransferase, encoded by WP_000246138.1 or WE9_RS17850.